TBhypo3219Balanced (celawson87/reverseEcology): Methylglyoxal Metabolism|Glycerolipid and Glycerophospholipid Metabolism in Bacteria|Entner-Doudoroff Pathway|Pyruvate metabolism II: acetyl-CoA, acetogenesis from pyruvate
Organism: an organism or community that the file does not name
6 reactions and 2 genes.

- NAD + H2O + Glyoxalate ⇌ 2 H+ + NADH + Oxalate in the cytoplasm. aldehyde dehydrogenase (glyoxylate, NAD), encoded by kb|g.234901.CDS.13 or kb|g.234901.CDS.14.
- NAD + H2O + Imidazole acetaldehyde → 2 H+ + NADH + 4-Imidazoleacetate in the cytoplasm. Imidazole acetaldehyde:NAD+ oxidoreductase (EC 1.2.1.3), encoded by kb|g.234901.CDS.13 or kb|g.234901.CDS.14.
- Acetaldehyde + NAD + H2O → 2 H+ + Acetate + NADH in the cytoplasm. Acetaldehyde:NAD+ oxidoreductase (EC 1.2.1.3, 1.2.1.5), encoded by kb|g.234901.CDS.13 or kb|g.234901.CDS.14.
- H2O + NADP + 4-Aminobutanal → 2 H+ + NADPH + GABA in the cytoplasm. 4-Aminobutyraldehyde:NAD+ oxidoreductase (EC 1.2.1.3), encoded by kb|g.234901.CDS.13 or kb|g.234901.CDS.14.
- NAD + H2O + Aminoacetaldehyde → Glycine + 2 H+ + NADH in the cytoplasm. aldehyde dehydrogenase (aminoacetaldehyde, NAD), encoded by kb|g.234901.CDS.13 or kb|g.234901.CDS.14.
- NAD + H2O + D-Glyceraldehyde → 2 H+ + NADH + Glycerate in the cytoplasm. D-Glyceraldehyde:NAD+ oxidoreductase (EC 1.2.1.3), encoded by kb|g.234901.CDS.13 or kb|g.234901.CDS.14.